Cardiolipin Biosynthesis CL(18:0/16:1(9Z)/16:1(9Z)/22:5(4Z,7Z,10Z,13Z,16Z)) (SMP0069423, PW070436)

Organism: Mus musculus
Category: Metabolic

Reactions and transport
1. NADH + Dihydroxyacetone phosphate + Hydrogen Ion => NAD + Glycerol 3-phosphate; catalyst: Glycerol-3-phosphate dehydrogenase [NAD(+)], cytoplasmic (Gpd1)
2. Stearoyl-CoA + Glycerol 3-phosphate => Coenzyme A + LPA(18:0/0:0); catalyst: Glycerol-3-phosphate acyltransferase 1, mitochondrial (Gpam)
3. LPA(18:0/0:0) + Palmitoleyl-CoA => Coenzyme A + PA(18:0/16:1(9Z)); catalyst: 1-acyl-sn-glycerol-3-phosphate acyltransferase epsilon (Agpat5)
4. Transport: PA(18:0/16:1(9Z)) [Mitochondrial Outer Membrane] => PA(18:0/16:1(9Z)) [Mitochondrial Inner Membrane]
5. Cytidine triphosphate + PA(18:0/16:1(9Z)) => Pyrophosphate + CDP-DG(18:0/16:1(9Z)); catalyst: Phosphatidate cytidylyltransferase 2 (Cds2); EC 2.7.7.41
6. CDP-DG(18:0/16:1(9Z)) + Glycerol 3-phosphate => Cytidine monophosphate + PGP(18:0/16:1(9Z)); catalyst: CDP-diacylglycerol--glycerol-3-phosphate 3-phosphatidyltransferase, mitochondrial (Pgs1); EC 2.7.8.5
7. Water + PGP(18:0/16:1(9Z)) => PG(18:0/16:1(9Z)) + Phosphate; catalyst: Phosphatidylglycerophosphatase and protein-tyrosine phosphatase 1 (Ptpmt1)
8. PG(18:0/16:1(9Z)) + CDP-DG(16:1(9Z)/22:5(4Z,7Z,10Z,13Z,16Z)) => Cytidine monophosphate + CL(18:0/16:1(9Z)/16:1(9Z)/22:5(4Z,7Z,10Z,13Z,16Z)); catalyst: Cardiolipin synthase (CMP-forming) (Crls1)

Linked pathways
Glycolysis via Dihydroxyacetone phosphate

Proteins
Glycerol-3-phosphate acyltransferase 1, mitochondrial (Gpam, Q61586); Phosphatidylglycerophosphatase and protein-tyrosine phosphatase 1 (Ptpmt1, Q66GT5); CDP-diacylglycerol--glycerol-3-phosphate 3-phosphatidyltransferase, mitochondrial (Pgs1, Q8BHF7); Phosphatidate cytidylyltransferase 2 (Cds2, Q99L43); 1-acyl-sn-glycerol-3-phosphate acyltransferase epsilon (Agpat5, Q9D1E8); Cardiolipin synthase (CMP-forming) (Crls1, Q80ZM8); Glycerol-3-phosphate dehydrogenase [NAD(+)], cytoplasmic (Gpd1, P13707)

Metabolites
CDP-DG(16:1(9Z)/22:5(4Z,7Z,10Z,13Z,16Z)); CDP-DG(18:0/16:1(9Z)); CL(18:0/16:1(9Z)/16:1(9Z)/22:5(4Z,7Z,10Z,13Z,16Z)); Coenzyme A; Cytidine monophosphate; Cytidine triphosphate; Dihydroxyacetone phosphate; Glycerol 3-phosphate; Hydrogen Ion; LPA(18:0/0:0); NAD; NADH; PA(18:0/16:1(9Z)); PG(18:0/16:1(9Z)); PGP(18:0/16:1(9Z)); Palmitoleyl-CoA; Phosphate; Pyrophosphate; Stearoyl-CoA; Water

Description
Cardiolipin (CL) is an important component of the inner mitochondrial membrane where it constitutes about 20% of the total lipid composition. It is essential for the optimal function of numerous enzymes that are involved in mitochondrial energy metabolism (Wikipedia). Cardiolipin biosynthesis occurs mainly in the mitochondria, but there also exists an alternative synthesis route for CDP-diacylglycerol that takes place in the endoplasmic reticulum. This second route may supplement this pathway. All membrane-localized enzymes are coloured dark green in the image. First, dihydroxyacetone phosphate (or glycerone phosphate) from glycolysis is used by the cytosolic enzyme glycerol-3-phosphate dehydrogenase [NAD(+)] to synthesize sn-glycerol 3-phosphate. Second, the mitochondrial outer membrane enzyme glycerol-3-phosphate acyltransferase esterifies an acyl-group to the sn-1 position of sn-glycerol 3-phosphate to form 1-acyl-sn-glycerol 3-phosphate (lysophosphatidic acid or LPA). Third, the enzyme 1-acyl-sn-glycerol-3-phosphate acyltransferase converts LPA into phosphatidic acid (PA or 1,2-diacyl-sn-glycerol 3-phosphate) by esterifying an acyl-group to the sn-2 position of the glycerol backbone. PA is then transferred to the inner mitochondrial membrane to continue cardiolipin synthesis. Fourth, magnesium-dependent phosphatidate cytidylyltransferase catalyzes the conversion of PA into CDP-diacylglycerol. Fifth, CDP-diacylglycerol--glycerol-3-phosphate 3-phosphatidyltransferase synthesizes phosphatidylglycerophosphate (PGP). Sixth, phosphatidylglycerophosphatase and protein-tyrosine phosphatase dephosphorylates PGP to form phosphatidylglycerol (PG). Last, cardiolipin synthase catalyzes the synthesis of cardiolipin by transferring a phosphatidyl group from a second CDP-diacylglycerol to PG. It requires a divalent metal cation cofactor.